A KEGG organism pathway
Organism: Leucobacter sp. HNU (Prokaryotes > Bacteria > Actinomycetota > Leucobacter)
Derived from the reference map by orthology, which does not show that the pathway is active here.
Only part of this genome's gene assignments is listed here.

[Reaction sequence 1]
1. 3-Phospho-D-glycerate => 3-Phosphonooxypyruvate. 3-Phospho-D-glycerate + NAD+ <=> 3-Phosphonooxypyruvate + NADH + H+ (R01513, EC 1.1.1.95). Catalysed by D-3-phosphoglycerate dehydrogenase / 2-oxoglutarate reductase: serA (AB3K78_08170).
2. 3-Phosphonooxypyruvate => O-Phospho-L-serine. O-Phospho-L-serine + 2-Oxoglutarate <=> 3-Phosphonooxypyruvate + L-Glutamate (R04173, EC 2.6.1.52). Catalysed by phosphoserine aminotransferase: serC (AB3K78_00615).
3. O-Phospho-L-serine => L-Serine. O-Phospho-L-serine + H2O <=> L-Serine + Orthophosphate (R00582, EC 3.1.3.3). Catalysed by phosphoserine phosphatase: serB (AB3K78_06050).

[Reaction sequence 2 (genes listed for only part of it)]
1. Acetyl-CoA + Oxaloacetate <=> Citrate. Reaction R00351.
2. Citrate => cis-Aconitate. Citrate <=> cis-Aconitate + H2O (R01325, EC 4.2.1.3). Catalysed by aconitate hydratase A / 2-methylisocitrate dehydratase: acnA (AB3K78_05485).
3. cis-Aconitate => Isocitrate. Isocitrate <=> cis-Aconitate + H2O (R01900, EC 4.2.1.3). Catalysed by aconitate hydratase A / 2-methylisocitrate dehydratase: acnA.
4. Isocitrate => Glyoxylate. Isocitrate <=> Succinate + Glyoxylate (R00479, EC 4.1.3.1). Catalysed by isocitrate/methylisocitrate lyase: AB3K78_02245.
5. Acetyl-CoA + Glyoxylate <=> (S)-Malate. (S)-Malate + CoA <=> Acetyl-CoA + H2O + Glyoxylate (R00472, EC 2.3.3.9). Catalysed by malate synthase: aceB (AB3K78_04360).
6. (S)-Malate <=> Oxaloacetate. (S)-Malate + NAD+ <=> Oxaloacetate + NADH + H+ (R00342, EC 1.1.1.37). Catalysed by malate dehydrogenase: AB3K78_09735.

[Reaction sequence 3 (genes listed for only part of it)]
1. beta-D-Glucose 6-phosphate => D-Glucono-1,5-lactone 6-phosphate. Reaction R02736 or R10907.
2. D-Glucono-1,5-lactone 6-phosphate => 6-Phospho-D-gluconate. D-Glucono-1,5-lactone 6-phosphate + H2O <=> 6-Phospho-D-gluconate (R02035, EC 3.1.1.31). Catalysed by 6-phosphogluconolactonase: pgl (AB3K78_05895).
3. 6-Phospho-D-gluconate => D-Ribulose 5-phosphate. 6-Phospho-D-gluconate + NADP+ <=> D-Ribulose 5-phosphate + CO2 + NADPH + H+ (R01528, EC 1.1.1.44). Catalysed by 6-phosphogluconate dehydrogenase: gndA (AB3K78_08700). Alternatively: 6-Phospho-D-gluconate + NAD+ <=> D-Ribulose 5-phosphate + CO2 + NADH + H+ (R10221, EC 1.1.1.343). Catalysed by 6-phosphogluconate dehydrogenase: gndA.
4. D-Ribulose 5-phosphate <=> D-Xylulose 5-phosphate (R01529, EC 5.1.3.1). Catalysed by ribulose-phosphate 3-epimerase: rpe (AB3K78_04675).
5. From the product of step 3: D-Ribulose 5-phosphate <=> D-Ribose 5-phosphate. Reaction R01056.
6. D-Ribose 5-phosphate + D-Xylulose 5-phosphate <=> Sedoheptulose 7-phosphate + D-Glyceraldehyde 3-phosphate. Sedoheptulose 7-phosphate + D-Glyceraldehyde 3-phosphate <=> D-Ribose 5-phosphate + D-Xylulose 5-phosphate (R01641, EC 2.2.1.1). Catalysed by transketolase: tkt (AB3K78_05920).
7. Sedoheptulose 7-phosphate + D-Glyceraldehyde 3-phosphate <=> D-Erythrose 4-phosphate + D-Fructose 6-phosphate. Reaction R08575.
8. D-Erythrose 4-phosphate + D-Xylulose 5-phosphate <=> D-Fructose 6-phosphate + D-Glyceraldehyde 3-phosphate. D-Fructose 6-phosphate + D-Glyceraldehyde 3-phosphate <=> D-Erythrose 4-phosphate + D-Xylulose 5-phosphate (R01067, EC 2.2.1.1). Catalysed by transketolase: tkt.
9. D-Fructose 6-phosphate <=> alpha-D-Glucose 6-phosphate. Reaction R13199.
10. alpha-D-Glucose 6-phosphate => beta-D-Glucose 6-phosphate. Reaction R02739.

[Further reactions]
- Acetyl-CoA => Malonyl-CoA. ATP + Acetyl-CoA + HCO3- <=> ADP + Orthophosphate + Malonyl-CoA (R00742, EC 6.4.1.2). Catalysed by acetyl-CoA/propionyl-CoA/long-chain acyl-CoA carboxylase, biotin carboxylase, biotin carboxyl carrier protein: AB3K78_12095.
- Propanoyl-CoA => (S)-Methylmalonyl-CoA. ATP + Propanoyl-CoA + HCO3- <=> ADP + Orthophosphate + (S)-Methylmalonyl-CoA (R01859, EC 6.4.1.3). Catalysed by acetyl-CoA/propionyl-CoA/long-chain acyl-CoA carboxylase, biotin carboxylase, biotin carboxyl carrier protein: AB3K78_12095.
- Succinate <=> Fumarate. Quinone + Succinate <=> Hydroquinone + Fumarate (R02164, EC 1.3.5.1). Catalysed by succinate dehydrogenase membrane anchor subunit: sdhD (AB3K78_12360).
- Succinate <=> Succinyl-CoA. ATP + Succinate + CoA <=> ADP + Orthophosphate + Succinyl-CoA (R00405, EC 6.2.1.5). Catalysed by succinyl-CoA synthetase alpha subunit: sucD (AB3K78_10380); succinyl-CoA synthetase beta subunit: sucC (AB3K78_10385).
- D-Glyceraldehyde 3-phosphate <=> Glycerone phosphate (R01015, EC 5.3.1.1). Catalysed by triosephosphate isomerase (TIM): tpiA (AB3K78_05880).
- D-Fructose 1,6-bisphosphate => D-Fructose 6-phosphate. D-Fructose 1,6-bisphosphate + H2O <=> D-Fructose 6-phosphate + Orthophosphate (R00762, EC 3.1.3.11). Catalysed by fructose-1,6-bisphosphatase II: glpX (AB3K78_02075).
- alpha-D-Glucose => alpha-D-Glucose 6-phosphate. Polyphosphate + alpha-D-Glucose <=> Polyphosphate + alpha-D-Glucose 6-phosphate (R02189, EC 2.7.1.63). Catalysed by polyphosphate glucokinase: ppgK (AB3K78_09760).
- 2-Phospho-D-glycerate <=> Phosphoenolpyruvate. 2-Phospho-D-glycerate <=> Phosphoenolpyruvate + H2O (R00658, EC 4.2.1.11). Catalysed by enolase 1/2/3: eno (AB3K78_08665).
- Phosphoenolpyruvate => Pyruvate. ATP + Pyruvate <=> ADP + Phosphoenolpyruvate (R00200, EC 2.7.1.40). Catalysed by pyruvate kinase: pyk (AB3K78_04735).
- Glycine => L-Serine. 5,10-Methylenetetrahydrofolate + Glycine + H2O <=> Tetrahydrofolate + L-Serine (R00945, EC 2.1.2.1). Catalysed by glycine hydroxymethyltransferase: glyA (AB3K78_00980).
- Glycine => Ammonia. Glycine + Tetrahydrofolate + NAD+ <=> 5,10-Methylenetetrahydrofolate + Ammonia + CO2 + NADH + H+ (R01221, EC 1.4.1.27). Catalysed by dihydrolipoyl dehydrogenase: lpdA (AB3K78_05410); glycine cleavage system H protein: gcvH (AB3K78_02205).
- Dihydrolipoylprotein => Lipoylprotein. Dihydrolipoylprotein + NAD+ <=> Lipoylprotein + NADH + H+ (R03815, EC 1.8.1.4). Catalysed by dihydrolipoyl dehydrogenase: lpdA.
- Citrate <=> Isocitrate (R01324, EC 4.2.1.3). Catalysed by aconitate hydratase A / 2-methylisocitrate dehydratase: acnA.
- L-Serine => O-Acetyl-L-serine. L-Serine + Acetyl-CoA <=> O-Acetyl-L-serine + CoA (R00586, EC 2.3.1.30). Catalysed by serine O-acetyltransferase: epsC (AB3K78_03470).
- (Z)-But-2-ene-1,2,3-tricarboxylate <=> (2S,3R)-3-Hydroxybutane-1,2,3-tricarboxylate. (2S,3R)-3-Hydroxybutane-1,2,3-tricarboxylate <=> (Z)-But-2-ene-1,2,3-tricarboxylate + H2O (R04425, EC 4.2.1.99). Catalysed by aconitate hydratase A / 2-methylisocitrate dehydratase: acnA.
- Pyruvate => Acetyl-CoA. Pyruvate + CoA + NAD+ <=> Acetyl-CoA + CO2 + NADH + H+ (R00209, EC 1.2.1.104). Catalysed by pyruvate dehydrogenase E1 component: aceE (AB3K78_06105); dihydrolipoyl dehydrogenase: lpdA.
- 2-Oxoglutarate => Succinyl-CoA. 2-Oxoglutarate + CoA + NAD+ <=> Succinyl-CoA + CO2 + NADH + H+ (R08549, EC 1.2.1.105). Catalysed by dihydrolipoyl dehydrogenase: lpdA.
- L-Serine => Ammonia + Pyruvate. L-Serine <=> Pyruvate + Ammonia (R00220, EC 4.3.1.19). Catalysed by threonine dehydratase: ilvA (AB3K78_01760).
- Formaldehyde => 5,10-Methylenetetrahydromethanopterin. 5,6,7,8-Tetrahydromethanopterin + Formaldehyde <=> 5,10-Methylenetetrahydromethanopterin + H2O (R08058, EC 4.2.1.147). Catalysed by 5,6,7,8-tetrahydromethanopterin hydro-lyase: fae (AB3K78_14135).
- Formamide => Formate + Ammonia. Formamide + H2O <=> Formate + Ammonia (R00524, EC 3.5.1.49). Catalysed by formamidase: fmdA (AB3K78_08505).

[Other genes on the map]
- prpB (AB3K78_09805): methylisocitrate lyase [K03417; EC 4.1.3.30]

This pathway is Carbon metabolism - Leucobacter sp. HNU.
KEGG pathway leuc01200
Class: Pathway map

[Modules complete in this genome]
- Serine biosynthesis, glycerate-3P => serine (M00020)
- Citrate cycle, first carbon oxidation, oxaloacetate => 2-oxoglutarate (M00010)
- Glyoxylate cycle (M00012)
- Glycolysis, core module involving three-carbon compounds (M00002)
